Alginate biosynthesis in an organism or community that the file does not name
Subsystem of SRR9205715.asm1 (Gibbons-Lab/2021_microbiome_course_data), a genome-scale metabolic model of an organism or community that the file does not name. It holds 4 reactions and 2 genes.
The model file names no subsystems; reactions are grouped by the subsystem or pathway that their identifiers have in BiGG, VMH, KEGG or MetaCyc, so a group may be only a fragment of its pathway.

1. GDP mannose 6 dehydrogenase
   GDP-D-mannose + H2O + 2 NAD+ → GDP D mannuronate + 3 H+ + 2 NADH  (cytosol)
   Genes: k141_45_118

2. Prealginate biosynthesis from KT2440
   5 GDP D mannuronate [cytosol] + H2O [cytosol] → 5 GDP [cytosol] + 5 H+ [periplasm] + Prealginate KT2440 beta 1 4 linked copolymers of beta D mannuronic acid 5 units [periplasm]

3. O Acetylation of Alginate  5 units   acetyl coa dependent
   5 Acetyl-CoA [cytosol] + Prealginate KT2440 beta 1 4 linked copolymers of beta D mannuronic acid 5 units [periplasm] → Alginate 5 units of D mannuronate completelly acetylated [periplasm] + 5 CoA [cytosol]
   Genes: k141_46_78

4. Alginate secretion  AlgE dependent
   Alginate 5 units of D mannuronate completelly acetylated [periplasm] → Alginate 5 units of D mannuronate completelly acetylated [extracellular space]

Genes: k141_46_78, k141_45_118